Transport, extracellular in Homo sapiens (part 6 of 7)
Subsystem of matlab (sysbiolux/ISB705MetabolicNetworkModeling), a genome-scale metabolic model of Homo sapiens. It holds 1144 reactions and 230 genes.

768. Resistance-Nodulation-Cell Division (Rnd) Tcdb:2.A.60.1.14
   Hydrogen carbonate [cytosol] + Sulfolithocholylglycine [extracellular space] + "1-(S-Glutathionyl)-2,4-Dinitrobenzene" [cytosol] -> Hydrogen carbonate [extracellular space] + Sulfolithocholylglycine [cytosol] + "1-(S-Glutathionyl)-2,4-Dinitrobenzene" [extracellular space]
   Genes: SLCO1A2

769. Resistance-Nodulation-Cell Division (Rnd) Tcdb:2.A.60.1.14
   Hydrogen carbonate [cytosol] + Sulfolithocholylglycine [extracellular space] + S-Glutathionyl-Ethacrynic-Acid [cytosol] -> Hydrogen carbonate [extracellular space] + Sulfolithocholylglycine [cytosol] + S-Glutathionyl-Ethacrynic-Acid [extracellular space]
   Genes: SLCO1A2

770. Resistance-Nodulation-Cell Division (Rnd) Tcdb:2.A.60.1.14
   Hydrogen carbonate [cytosol] + Taurolithocholic acid 3-sulfate [extracellular space] + "1-(S-Glutathionyl)-2,4-Dinitrobenzene" [cytosol] -> Hydrogen carbonate [extracellular space] + Taurolithocholic acid 3-sulfate [cytosol] + "1-(S-Glutathionyl)-2,4-Dinitrobenzene" [extracellular space]
   Genes: SLCO1A2

771. Resistance-Nodulation-Cell Division (Rnd) Tcdb:2.A.60.1.14
   Hydrogen carbonate [cytosol] + Taurolithocholic acid 3-sulfate [extracellular space] + S-Glutathionyl-Ethacrynic-Acid [cytosol] -> Hydrogen carbonate [extracellular space] + Taurolithocholic acid 3-sulfate [cytosol] + S-Glutathionyl-Ethacrynic-Acid [extracellular space]
   Genes: SLCO1A2

772. Resistance-Nodulation-Cell Division (Rnd) Tcdb:2.A.60.1.14
   Hydrogen carbonate [cytosol] + Sulfochenodeoxycholate [extracellular space] + "1-(S-Glutathionyl)-2,4-Dinitrobenzene" [cytosol] -> Hydrogen carbonate [extracellular space] + Sulfochenodeoxycholate [cytosol] + "1-(S-Glutathionyl)-2,4-Dinitrobenzene" [extracellular space]
   Genes: SLCO1A2

773. Resistance-Nodulation-Cell Division (Rnd) Tcdb:2.A.60.1.14
   Hydrogen carbonate [cytosol] + Sulfochenodeoxycholate [extracellular space] + S-Glutathionyl-Ethacrynic-Acid [cytosol] -> Hydrogen carbonate [extracellular space] + Sulfochenodeoxycholate [cytosol] + S-Glutathionyl-Ethacrynic-Acid [extracellular space]
   Genes: SLCO1A2

774. Resistance-Nodulation-Cell Division (Rnd) Tcdb:2.A.60.1.14
   Hydrogen carbonate [cytosol] + "1-(S-Glutathionyl)-2,4-Dinitrobenzene" [cytosol] + Bilirubin [extracellular space] -> Hydrogen carbonate [extracellular space] + Bilirubin [cytosol] + "1-(S-Glutathionyl)-2,4-Dinitrobenzene" [extracellular space]
   Genes: SLCO1A2

775. Resistance-Nodulation-Cell Division (Rnd) Tcdb:2.A.60.1.14
   Hydrogen carbonate [cytosol] + S-Glutathionyl-Ethacrynic-Acid [cytosol] + Bilirubin [extracellular space] -> Hydrogen carbonate [extracellular space] + Bilirubin [cytosol] + S-Glutathionyl-Ethacrynic-Acid [extracellular space]
   Genes: SLCO1A2

776. Resistance-Nodulation-Cell Division (Rnd) Tcdb:2.A.60.1.14
   Hydrogen carbonate [cytosol] + Thyroxine [extracellular space] + "1-(S-Glutathionyl)-2,4-Dinitrobenzene" [cytosol] -> Hydrogen carbonate [extracellular space] + Thyroxine [cytosol] + "1-(S-Glutathionyl)-2,4-Dinitrobenzene" [extracellular space]
   Genes: SLCO1A2

777. T4 Transport via Facilitated Diffusion
   Thyroxine [extracellular space] <-> Thyroxine [cytosol]
   Genes: SLC16A2

778. Resistance-Nodulation-Cell Division (Rnd) Tcdb:2.A.60.1.14
   Hydrogen carbonate [cytosol] + Thyroxine [extracellular space] + S-Glutathionyl-Ethacrynic-Acid [cytosol] -> Hydrogen carbonate [extracellular space] + Thyroxine [cytosol] + S-Glutathionyl-Ethacrynic-Acid [extracellular space]
   Genes: SLCO1A2

779. Resistance-Nodulation-Cell Division (Rnd) Tcdb:2.A.60.1.14
   Hydrogen carbonate [cytosol] + Liothyronine [extracellular space] + "1-(S-Glutathionyl)-2,4-Dinitrobenzene" [cytosol] -> Hydrogen carbonate [extracellular space] + Liothyronine [cytosol] + "1-(S-Glutathionyl)-2,4-Dinitrobenzene" [extracellular space]
   Genes: SLCO1A2

780. T3 Transport via Facilitated Diffusion
   Liothyronine [extracellular space] <-> Liothyronine [cytosol]
   Genes: SLC16A2

781. Resistance-Nodulation-Cell Division (Rnd) Tcdb:2.A.60.1.14
   Hydrogen carbonate [cytosol] + Liothyronine [extracellular space] + S-Glutathionyl-Ethacrynic-Acid [cytosol] -> Hydrogen carbonate [extracellular space] + Liothyronine [cytosol] + S-Glutathionyl-Ethacrynic-Acid [extracellular space]
   Genes: SLCO1A2

782. Resistance-Nodulation-Cell Division (Rnd) Tcdb:2.A.60.1.14
   Hydrogen carbonate [cytosol] + "1-(S-Glutathionyl)-2,4-Dinitrobenzene" [cytosol] + Reverse-triiodthyronine [extracellular space] -> Hydrogen carbonate [extracellular space] + "1-(S-Glutathionyl)-2,4-Dinitrobenzene" [extracellular space] + Reverse-triiodthyronine [cytosol]
   Genes: SLCO1A2

783. Resistance-Nodulation-Cell Division (Rnd) Tcdb:2.A.60.1.14
   Hydrogen carbonate [cytosol] + S-Glutathionyl-Ethacrynic-Acid [cytosol] + Reverse-triiodthyronine [extracellular space] -> Hydrogen carbonate [extracellular space] + S-Glutathionyl-Ethacrynic-Acid [extracellular space] + Reverse-triiodthyronine [cytosol]
   Genes: SLCO1A2

784. Resistance-Nodulation-Cell Division (Rnd) Tcdb:2.A.60.1.14
   Hydrogen carbonate [cytosol] + Prostaglandin E2 [extracellular space] + "1-(S-Glutathionyl)-2,4-Dinitrobenzene" [cytosol] -> Hydrogen carbonate [extracellular space] + Prostaglandin E2 [cytosol] + "1-(S-Glutathionyl)-2,4-Dinitrobenzene" [extracellular space]
   Genes: SLCO1A2

785. Prostaglandin Uniport
   Prostaglandin E2 [extracellular space] <-> Prostaglandin E2 [cytosol]
   Genes: SLC22A2 or SLC22A2 or SLC22A1

786. Resistance-Nodulation-Cell Division (Rnd) Tcdb:2.A.60.1.14
   Hydrogen carbonate [cytosol] + Prostaglandin E2 [extracellular space] + S-Glutathionyl-Ethacrynic-Acid [cytosol] -> Hydrogen carbonate [extracellular space] + Prostaglandin E2 [cytosol] + S-Glutathionyl-Ethacrynic-Acid [extracellular space]
   Genes: SLCO1A2

787. Resistance-Nodulation-Cell Division (Rnd) Tcdb:2.A.60.1.5
   Hydrogen carbonate [cytosol] + "1-(S-Glutathionyl)-2,4-Dinitrobenzene" [cytosol] + Prostaglandin A2 [extracellular space] -> Hydrogen carbonate [extracellular space] + "1-(S-Glutathionyl)-2,4-Dinitrobenzene" [extracellular space] + Prostaglandin A2 [cytosol]
   Genes: SLCO1B1

788. Sulfate Transport via Oxalate Antiport (2:1)
   Oxalic acid [cytosol] + 2 Sulfate [extracellular space] -> Oxalic acid [extracellular space] + 2 Sulfate [cytosol]
   Genes: SLC26A6 or SLC26A6 or SLC26A6

789. Sulfate Transport via Sodium Symport
   2 Sodium [extracellular space] + Sulfate [extracellular space] <-> 2 Sodium [cytosol] + Sulfate [cytosol]
   Genes: SLC13A4

790. Transport of Quinolinic Acid
   Sulfate [cytosol] + Quinolinic acid [extracellular space] <-> Quinolinic acid [cytosol] + Sulfate [extracellular space]
   Genes: SLC22A6

791. Seratonin Reversible Transport in via Sodium Symport/Potassium Antiport (1:2)
   2 Sodium [extracellular space] + 2 Potassium [cytosol] + Serotonin [extracellular space] <-> Serotonin [cytosol] + 2 Sodium [cytosol] + 2 Potassium [extracellular space]
   Genes: SLC6A4

792. H+/K+ Gastric/Non-Gastric P-ATPase And ABC ATPase, EC 3.6.3.10, 3.6.3.12
   H2O [cytosol] + ATP [cytosol] + Potassium [extracellular space] -> Hydrogen Ion [extracellular space] + ADP [cytosol] + Phosphate [cytosol] + Potassium [cytosol]
   Genes: ATP4A and ATP4B

793. Na+/Ca2+-K+ Antiport
   4 Sodium [cytosol] + Potassium [extracellular space] + Calcium [extracellular space] <-> 4 Sodium [extracellular space] + Potassium [cytosol] + Calcium [cytosol]
   Genes: SLC24A4 or SLC24A3 or SLC24A1 or SLC24A4 or SLC24A2 or SLC24A4

794. Ca ATPase, EC 3.6.3.6
   H2O [cytosol] + ATP [cytosol] + Calcium [cytosol] -> Hydrogen Ion [extracellular space] + ADP [cytosol] + Phosphate [cytosol] + Calcium [extracellular space]
   Genes: ATP2B3 or ATP2B2 or ATP2B1 or ATP2B4

795. "Calcium / Sodium Antiporter (1:3), Reversible"
   3 Sodium [extracellular space] + Calcium [cytosol] <-> 3 Sodium [cytosol] + Calcium [extracellular space]
   Genes: SLC8A3 or SLC8A3 or SLC8A3 or SLC8A1 or SLC8A3 or SLC8A3 or SLC8A2 or SLC8A3

796. Calcium (Ca+2) Transport via Diffusion (Extracellular to Cytosol), EC 3.6.3.8
   Calcium [extracellular space] <-> Calcium [cytosol]

797. Transport of Potassium
   Potassium [cytosol] -> Potassium [extracellular space]
   Genes: (KCNJ8 and ABCC8) or (KCNJ8 and ABCC9) or (KCNJ11 and ABCC8) or (KCNJ11 and ABCC9)

798. Na+/K+ Exchanging ATPase, EC 3.6.3.9
   H2O [cytosol] + Sodium [cytosol] + ATP [cytosol] + Potassium [extracellular space] -> Hydrogen Ion [cytosol] + Sodium [extracellular space] + ADP [cytosol] + Phosphate [cytosol] + Potassium [cytosol]
   Genes: (ATP1B1 and ATP1A3) or (ATP1A2 and ATP1B4) or (ATP1B3 and ATP1A1) or (ATP1B1 and ATP1A4) or (ATP1B2 and ATP1A3) or (ATP1B2 and ATP1A1) or (ATP1B2 and ATP1A2) or (ATP1B1 and ATP1A1) or (ATP1B4 and ATP1A1) or (ATP1A4 and ATP1B4) or (ATP1B1 and ATP1A2)

799. "Transport of Norepinephrine via Sodium Symport (1:2), Reversible"
   2 Sodium [extracellular space] + Norepinephrine [extracellular space] <-> Norepinephrine [cytosol] + 2 Sodium [cytosol]
   Genes: SLC6A2 or SLC6A3

800. Transport of Norepinephrine via Uniport
   Norepinephrine [extracellular space] <-> Norepinephrine [cytosol]
   Genes: SLC22A3 or SLC22A2 or SLC22A2 or SLC22A1

801. Secretion of Noradrenaline via Secretory Vesicle (ATP Driven), EC 2.7.7.18
   H2O [cytosol] + Norepinephrine [cytosol] + ATP [cytosol] -> Hydrogen Ion [cytosol] + ADP [cytosol] + Phosphate [cytosol] + Norepinephrine [extracellular space]
   Genes: SLC18A1 or SLC18A2

802. Histamine Uniport
   Histamine [extracellular space] <-> Histamine [cytosol]
   Genes: SLC22A3 or SLC22A2 or SLC22A2 or SLC22A5

803. Histamine Secretion via Secretory Vesicle (ATP Driven), EC 2.7.1.1
   H2O [cytosol] + ATP [cytosol] + Histamine [cytosol] -> Hydrogen Ion [cytosol] + ADP [cytosol] + Phosphate [cytosol] + Histamine [extracellular space]
   Genes: SLC18A1 or SLC18A2

804. Transport of Leukotriene E4
   Leukotriene E4 [extracellular space] <-> Leukotriene E4 [cytosol]
   Genes: SLC22A10

805. Uridine Faciliated Transport in Cytosol
   Uridine [extracellular space] <-> Uridine [cytosol]
   Genes: SLC29A2 or SLC29A1

806. Transport of Inosine (Diffusion)
   Inosine [extracellular space] <-> Inosine [cytosol]
   Genes: SLC29A2 or SLC29A1

807. "Transport of 6-Oxo-Prostaglandin F1Alpha, Lactate Antiport"
   L-Lactic acid [extracellular space] + 6-Keto-prostaglandin F1a [cytosol] <-> L-Lactic acid [cytosol] + 6-Keto-prostaglandin F1a [extracellular space]

808. HMR_0155
   Butyric acid [extracellular space] <-> Butyric acid [cytosol]
   Genes: SLC27A6 or FABP3 or SLC27A1 or CD36 or SLC27A3 or FABP2 or FABP1 or FABP7 or FABP5 or SLC27A4 or FABP6 or FABP4 or FABP12 or FABP9

809. Cation Diffusion Facilitator (Cdf) Tcdb:2.A.4.2.3
   Zinc (II) ion [cytosol] -> Zinc (II) ion [extracellular space]
   Genes: SLC30A1

810. Acetylcholine Secretion via Secretory Vesicle (ATP Driven)
   H2O [cytosol] + ATP [cytosol] + Acetylcholine [cytosol] -> Hydrogen Ion [cytosol] + ADP [cytosol] + Acetylcholine [extracellular space] + Phosphate [cytosol]
   Genes: SLC18A3

811. Y+Lat2 Utilized Transport
   Sodium [extracellular space] + Citrulline [cytosol] + L-Proline [extracellular space] -> Sodium [cytosol] + L-Proline [cytosol] + Citrulline [extracellular space]
   Genes: SLC7A6

812. Y+Lat2 Utilized Transport
   Sodium [extracellular space] + L-Lysine [cytosol] + L-Phenylalanine [extracellular space] -> Sodium [cytosol] + L-Lysine [extracellular space] + L-Phenylalanine [cytosol]
   Genes: SLC7A6

813. Y+Lat2 Utilized Transport
   Sodium [extracellular space] + L-Arginine [cytosol] + L-Phenylalanine [extracellular space] -> Sodium [cytosol] + L-Arginine [extracellular space] + L-Phenylalanine [cytosol]
   Genes: SLC7A6

814. Y+Lat2 Utilized Transport
   Sodium [extracellular space] + Ornithine [cytosol] + L-Phenylalanine [extracellular space] -> Sodium [cytosol] + Ornithine [extracellular space] + L-Phenylalanine [cytosol]
   Genes: SLC7A6

815. Y+Lat2 Utilized Transport
   Sodium [extracellular space] + Citrulline [cytosol] + L-Phenylalanine [extracellular space] -> Sodium [cytosol] + L-Phenylalanine [cytosol] + Citrulline [extracellular space]
   Genes: SLC7A6

816. Y+Lat2 Utilized Transport
   Sodium [extracellular space] + L-Cysteine [extracellular space] + L-Lysine [cytosol] -> Sodium [cytosol] + L-Cysteine [cytosol] + L-Lysine [extracellular space]
   Genes: SLC7A6

817. Y+Lat2 Utilized Transport
   Sodium [extracellular space] + L-Asparagine [extracellular space] + L-Lysine [cytosol] -> Sodium [cytosol] + L-Asparagine [cytosol] + L-Lysine [extracellular space]
   Genes: SLC7A6

818. Y+Lat2 Utilized Transport
   Sodium [extracellular space] + Glycine [extracellular space] + Ornithine [cytosol] -> Sodium [cytosol] + Glycine [cytosol] + Ornithine [extracellular space]
   Genes: SLC7A6

819. Y+Lat2 Utilized Transport
   Sodium [extracellular space] + L-Alanine [extracellular space] + Ornithine [cytosol] -> Sodium [cytosol] + L-Alanine [cytosol] + Ornithine [extracellular space]
   Genes: SLC7A6

820. Y+Lat2 Utilized Transport
   Sodium [extracellular space] + L-Glutamine [extracellular space] + Ornithine [cytosol] -> Sodium [cytosol] + L-Glutamine [cytosol] + Ornithine [extracellular space]
   Genes: SLC7A6

821. Y+Lat2 Utilized Transport
   Sodium [extracellular space] + Ornithine [cytosol] + L-Methionine [extracellular space] -> Sodium [cytosol] + L-Methionine [cytosol] + Ornithine [extracellular space]
   Genes: SLC7A6

822. Y+Lat2 Utilized Transport
   Sodium [extracellular space] + L-Cysteine [extracellular space] + Ornithine [cytosol] -> Sodium [cytosol] + L-Cysteine [cytosol] + Ornithine [extracellular space]
   Genes: SLC7A6

823. Y+Lat2 Utilized Transport
   Sodium [extracellular space] + L-Asparagine [extracellular space] + Ornithine [cytosol] -> Sodium [cytosol] + L-Asparagine [cytosol] + Ornithine [extracellular space]
   Genes: SLC7A6

824. Y+Lat2 Utilized Transport
   Sodium [extracellular space] + Ornithine [cytosol] + L-Homoserine [extracellular space] -> Sodium [cytosol] + L-Homoserine [cytosol] + Ornithine [extracellular space]
   Genes: SLC7A6

825. Y+Lat2 Utilized Transport
   Sodium [extracellular space] + Citrulline [cytosol] + L-Isoleucine [extracellular space] -> Sodium [cytosol] + L-Isoleucine [cytosol] + Citrulline [extracellular space]
   Genes: SLC7A6

826. Y+Lat2 Utilized Transport
   Sodium [extracellular space] + Citrulline [cytosol] + L-Methionine [extracellular space] -> Sodium [cytosol] + L-Methionine [cytosol] + Citrulline [extracellular space]
   Genes: SLC7A6

827. Y+Lat2 Utilized Transport
   Sodium [extracellular space] + L-Cysteine [extracellular space] + L-Arginine [cytosol] -> Sodium [cytosol] + L-Cysteine [cytosol] + L-Arginine [extracellular space]
   Genes: SLC7A6

828. Y+Lat2 Utilized Transport
   Sodium [extracellular space] + L-Asparagine [extracellular space] + L-Arginine [cytosol] -> Sodium [cytosol] + L-Asparagine [cytosol] + L-Arginine [extracellular space]
   Genes: SLC7A6

829. Y+Lat2 Utilized Transport
   Sodium [extracellular space] + L-Arginine [cytosol] + L-Homoserine [extracellular space] -> Sodium [cytosol] + L-Arginine [extracellular space] + L-Homoserine [cytosol]
   Genes: SLC7A6

830. Diffusion of Putriscine into the Endothelial Cells
   Putrescine [extracellular space] <-> Putrescine [cytosol]

831. Y+Lat2 Utilized Transport
   Sodium [extracellular space] + Citrulline [cytosol] + L-Homoserine [extracellular space] -> Sodium [cytosol] + L-Homoserine [cytosol] + Citrulline [extracellular space]
   Genes: SLC7A6

832. Major Facilitator (Mfs) Tcdb:2.A.18.6.3
   Sodium [extracellular space] + L-Glutamic acid [extracellular space] -> L-Glutamic acid [cytosol] + Sodium [cytosol]
   Genes: SLC38A3

833. Transport of Inositol via Sodium Symport
   Sodium [extracellular space] + myo-Inositol [extracellular space] <-> Sodium [cytosol] + myo-Inositol [cytosol]
   Genes: SLC5A3

834. Inositol Transport via Sodium Symport
   2 Sodium [extracellular space] + myo-Inositol [extracellular space] <-> 2 Sodium [cytosol] + myo-Inositol [cytosol]
   Genes: SLC5A11

835. Y+Lat2 Utilized Transport
   Sodium [extracellular space] + Glycine [extracellular space] + Citrulline [cytosol] -> Sodium [cytosol] + Glycine [cytosol] + Citrulline [extracellular space]
   Genes: SLC7A6

836. Y+Lat2 Utilized Transport
   Sodium [extracellular space] + L-Glutamine [extracellular space] + Citrulline [cytosol] -> Sodium [cytosol] + L-Glutamine [cytosol] + Citrulline [extracellular space]
   Genes: SLC7A6

837. "Transport of L-Glutamine via Sodium Symport, Reversible"
   Sodium [extracellular space] + L-Glutamine [extracellular space] -> Sodium [cytosol] + L-Glutamine [cytosol]
   Genes: SLC38A1 or SLC6A14 or SLC38A2 or SLC38A4 or (SLC6A19 and CLTRN) or (SLC6A19 and ACE2)

838. Y+Lat2 Utilized Transport
   Sodium [extracellular space] + L-Cysteine [extracellular space] + Citrulline [cytosol] -> Sodium [cytosol] + L-Cysteine [cytosol] + Citrulline [extracellular space]
   Genes: SLC7A6

839. Y+Lat2 Utilized Transport
   Sodium [extracellular space] + L-Asparagine [extracellular space] + Citrulline [cytosol] -> Sodium [cytosol] + L-Asparagine [cytosol] + Citrulline [extracellular space]
   Genes: SLC7A6

840. Y+Lat2 Utilized Transport
   Sodium [extracellular space] + L-Alanine [extracellular space] + Citrulline [cytosol] -> Sodium [cytosol] + L-Alanine [cytosol] + Citrulline [extracellular space]
   Genes: SLC7A6

841. Adenosine Transport (Na/Adn Symport)
   Sodium [extracellular space] + Adenosine [extracellular space] -> Sodium [cytosol] + Adenosine [cytosol]
   Genes: SLC28A1 or SLC28A1 or SLC28A3 or SLC28A2

842. Fatty Acid Transport via Diffusion
   Arachidic acid [extracellular space] <-> Arachidic acid [cytosol]

843. L-Ascorbate Transport via Facilitated Diffusion
   Ascorbic acid [extracellular space] <-> Ascorbic acid [cytosol]

844. L-Ascorbate Transport via Proton Symport
   Sodium [extracellular space] + Ascorbic acid [extracellular space] <-> Sodium [cytosol] + Ascorbic acid [cytosol]
   Genes: SLC23A2 or SLC23A1 or SLC23A2 or SLC23A1

845. Biotin Transport via Sodium Symport
   H2O [cytosol] + Sodium [extracellular space] + ATP [cytosol] + Biotin [extracellular space] -> Hydrogen Ion [cytosol] + Sodium [cytosol] + ADP [cytosol] + Phosphate [cytosol] + Biotin [cytosol]
   Genes: SLC5A6

846. Cholate Transport via Sodium Symport
   2 Sodium [extracellular space] + Cholic acid [extracellular space] -> 2 Sodium [cytosol] + Cholic acid [cytosol]
   Genes: SLC10A1 or SLC10A2

847. Choline Uniport
   Choline [extracellular space] <-> Choline [cytosol]
   Genes: SLC22A2 or SLC22A5 or SLC22A2

848. Transporter of Carbon Monoxide via Diffusion
   Carbon monoxide [cytosol] <-> Carbon monoxide [extracellular space]

849. L-Carnitine Reversible Transport
   L-Carnitine [extracellular space] <-> L-Carnitine [cytosol]
   Genes: SLC22A5

850. L-Carnitine Inward Transport by Na+ Symport
   Sodium [extracellular space] + L-Carnitine [extracellular space] -> Sodium [cytosol] + L-Carnitine [cytosol]
   Genes: SLC22A5

851. Cytosine Transport via Faciliated Diffusion
   Cytosine [extracellular space] <-> Cytosine [cytosol]
   Genes: SLC29A2

852. "Chondroitin Sulfate A Transport, Golgi to Extracellular"
   Chondroitin Sulfate A (GalNac4S-Glca) Proteoglycan [Golgi apparatus] -> Chondroitin Sulfate A (GalNac4S-Glca) Proteoglycan [extracellular space]

853. "Chondroitin Sulfate D Transport, Golgi to Extracellular"
   Chondroitin Sulfate D (GlcNac6S-Glca2S) Proteoglycan [Golgi apparatus] -> Chondroitin Sulfate D (GlcNac6S-Glca2S) Proteoglycan [extracellular space]

854. Cytidine Transport in via Sodium Symport
   Sodium [extracellular space] + Cytidine [extracellular space] -> Sodium [cytosol] + Cytidine [cytosol]
   Genes: SLC28A1 or SLC28A1 or SLC28A3

855. Deoxyadenosine Transport via Diffusion
   Deoxyadenosine [extracellular space] <-> Deoxyadenosine [cytosol]
   Genes: SLC29A2

856. Diacylglycerol Transport
   Diglyceride [extracellular space] <-> Diglyceride [cytosol]

857. Deoxycytidine Transport via Diffusion
   Deoxycytidine [extracellular space] <-> Deoxycytidine [cytosol]
   Genes: SLC29A2

858. Deoyguanosine Transport via Diffusion
   Deoxyguanosine [extracellular space] <-> Deoxyguanosine [cytosol]
   Genes: SLC29A2

859. Dehydroascorbate Transport (Uniport)
   Dehydroascorbic acid [extracellular space] <-> Dehydroascorbic acid [cytosol]
   Genes: SLC2A3 or SLC2A1 or SLC2A4

860. Deoxyinosine Transport via Diffusion
   Deoxyinosine [extracellular space] <-> Deoxyinosine [cytosol]
   Genes: SLC29A2

861. Transport of Dopamine 3-0-Sulfate (Diffusion)
   Dopamine 3-O-sulfate [cytosol] -> Dopamine 3-O-sulfate [extracellular space]

862. Transport of Deoxyuridine via Diffusion
   Deoxyuridine [extracellular space] <-> Deoxyuridine [cytosol]
   Genes: SLC29A2

863. Transport of Estradiol
   Estradiol [extracellular space] <-> Estradiol [cytosol]

864. Transport of Estrone-3-Sulfate via Sodium Symport
   2 Sodium [extracellular space] + Estrone sulfate [extracellular space] -> 2 Sodium [cytosol] + Estrone sulfate [cytosol]
   Genes: SLC10A1

865. Fatty Acid Electroneutral Transport
   Sodium [cytosol] + Oleic acid [cytosol] <-> Sodium [extracellular space] + Oleic acid [extracellular space]
   Genes: SLC27A1 or SLC27A1

866. Uptake of Octadecenoate
   ATP [cytosol] + CoA [cytosol] + Oleic acid [extracellular space] -> Pyrophosphate [cytosol] + AMP [cytosol] + Oleoyl-CoA [cytosol]
   Genes: SLC27A4

867. Fatty Acid Electroneutral Transport
   Sodium [cytosol] + Stearic acid [cytosol] <-> Sodium [extracellular space] + Stearic acid [extracellular space]
   Genes: SLC27A1 or SLC27A1

868. Transport of Iron (Fe2+)
   Fe2+ [extracellular space] -> Fe2+ [cytosol]

869. Transport of D-Fructose via Uniport
   D-Fructose [extracellular space] <-> D-Fructose [cytosol]
   Genes: SLC2A8 or SLC2A2 or SLC2A7 or SLC2A5 or SLC2A11

870. D-Fructose Transport via Sodium Symport
   Sodium [extracellular space] + D-Fructose [extracellular space] <-> Sodium [cytosol] + D-Fructose [cytosol]
   Genes: SLC5A10 or SLC5A9

871. Blood Group Intracellular Transport
   "Iv3-A-Neu5Ac,Iii4-A-Fuc-Lc4Cer" [extracellular space] <-> "Iv3-A-Neu5Ac,Iii4-A-Fuc-Lc4Cer" [cytosol]

872. Blood Group Intracellular Transport
   (Gal)3 (Glc)1 (GlcNac)1 (LFuc)2 (Cer)1 [extracellular space] <-> (Gal)3 (Glc)1 (GlcNac)1 (LFuc)2 (Cer)1 [cytosol]

873. Blood Group Intracellular Transport
   (Gal)6 (Glc)1 (GlcNac)3 (LFuc)2 (Cer)1 [extracellular space] <-> (Gal)6 (Glc)1 (GlcNac)3 (LFuc)2 (Cer)1 [cytosol]

874. Glucosamine Transport (Uniport)
   Glucosamine [extracellular space] <-> Glucosamine [cytosol]
   Genes: SLC2A1 or SLC2A4 or SLC2A2

875. Globoside Transport
   Tetrahexosylceramide (d18:1/12:0) [cytosol] <-> Tetrahexosylceramide (d18:1/12:0) [extracellular space]

876. Glycocholate Transport via Sodium Symport
   2 Sodium [extracellular space] + Glycocholic acid [extracellular space] -> 2 Sodium [cytosol] + Glycocholic acid [cytosol]
   Genes: SLC10A1 or SLC10A2

877. Glucose Transport via Membrane Vesicle
   D-Glucose [endoplasmic reticulum] -> D-Glucose [extracellular space]

878. Transport of D-Glucose from Extracellular Space to Cytosol of Mucosal Cells in Small Intestine
   H2O [cytosol] + 2 Sodium [extracellular space] + ATP [cytosol] + D-Glucose [extracellular space] -> Hydrogen Ion [cytosol] + 2 Sodium [cytosol] + ADP [cytosol] + Phosphate [cytosol] + D-Glucose [cytosol]
   Genes: SLC5A1

879. Transport of Gq1Balpha
   Gq1Balpha [cytosol] <-> Gq1Balpha [extracellular space]

880. Guanosine Transport in via Sodium Symport
   Sodium [extracellular space] + Guanosine [extracellular space] -> Sodium [cytosol] + Guanosine [cytosol]
   Genes: SLC28A2 or SLC28A3

881. "Heparan Sulfate Transport, Golgi to Extracellular"
   Heparan Sulfate Proteoglycan [Golgi apparatus] -> Heparan Sulfate Proteoglycan [extracellular space]

882. Transport of Inosine via Sodium Symport
   Sodium [extracellular space] + Inosine [extracellular space] -> Sodium [cytosol] + Inosine [cytosol]
   Genes: SLC28A2 or SLC28A3

883. "Keratan Sulfate Ii (Core2) Transport, Golgi to Extracellular"
   Keratan Sulfate Ii (Core 2-Linked) [Golgi apparatus] -> Keratan Sulfate Ii (Core 2-Linked) [extracellular space]

884. Lactose Transport from Golgi to Extracellular (Via Vesicle)
   Alpha-Lactose [Golgi apparatus] -> Alpha-Lactose [extracellular space]

885. Transport of Leukotriene B4
   Leukotriene B4 [extracellular space] <-> Leukotriene B4 [cytosol]
   Genes: SLC22A10

886. Transport of Leukotriene D4
   Leukotriene D4 [extracellular space] <-> Leukotriene D4 [cytosol]

887. Fatty Acid Transport via Diffusion
   Tetracosanoic acid [extracellular space] <-> Tetracosanoic acid [cytosol]
   Genes: SLC27A2

888. Fatty Acid Transport via Diffusion
   Linoelaidic Acid (All Trans C18:2) [extracellular space] <-> Linoelaidic Acid (All Trans C18:2) [cytosol]

889. Fatty Acid Transport via Diffusion
   Alpha-Linolenic acid [extracellular space] <-> Alpha-Linolenic acid [cytosol]
   Genes: SLC27A5

890. Monoacylglycerol 2 Transport
   Monoacylglycerol 2 [extracellular space] <-> Monoacylglycerol 2 [cytosol]

891. Maltose Transport (Uniport)
   D-Maltose [extracellular space] <-> D-Maltose [cytosol]
   Genes: SLC2A3

892. Mannose Transport (Uniport)
   D-Mannose [extracellular space] <-> D-Mannose [cytosol]
   Genes: SLC2A1 or SLC2A3 or SLC2A2

893. D-Mannose Transport via Sodium Symport
   Sodium [extracellular space] + D-Mannose [extracellular space] <-> Sodium [cytosol] + D-Mannose [cytosol]
   Genes: SLC5A10 or SLC5A9

894. Transport of Nitric Oxide (Diffusion)
   Nitric oxide [extracellular space] <-> Nitric oxide [cytosol]

895. "Transport of peroxide Anion via Diffusion, Extracellular"
   Superoxide [cytosol] <-> Superoxide [extracellular space]

896. Transport of 9-O-Acetylated Gd3
   9-O-Acetylated Gd3 [cytosol] <-> 9-O-Acetylated Gd3 [extracellular space]

897. Phosphatidylethanolamine Transport
   Phosphatidylethanolamine [extracellular space] <-> Phosphatidylethanolamine [cytosol]

898. Pantothenate Sodium Symporter Ii
   H2O [cytosol] + Sodium [extracellular space] + ATP [cytosol] + Pantothenic acid [extracellular space] -> Hydrogen Ion [cytosol] + Sodium [cytosol] + ADP [cytosol] + Phosphate [cytosol] + Pantothenic acid [cytosol]
   Genes: SLC5A6

899. Active Transport
   Sodium [extracellular space] + Pantothenic acid [extracellular space] <-> Sodium [cytosol] + Pantothenic acid [cytosol]

900. Transport of Phosphatidylserine
   Phosphatidylserine [extracellular space] <-> Phosphatidylserine [cytosol]

901. Rtotal2 Transport
   R Total 2 Position [extracellular space] <-> R Total 2 Position [cytosol]

902. Fatty Acid Transport via Diffusion
   Stearidonic acid [extracellular space] <-> Stearidonic acid [cytosol]

903. Taurocholate Transport via Sodium Symport
   2 Sodium [extracellular space] + Taurocholic acid [extracellular space] -> 2 Sodium [cytosol] + Taurocholic acid [cytosol]
   Genes: SLC10A1 or SLC10A2

904. Thymidine Transport in via Sodium Symport
   Sodium [extracellular space] + Thymidine [extracellular space] -> Sodium [cytosol] + Thymidine [cytosol]
   Genes: SLC28A1 or SLC28A1 or SLC28A3

905. Thymd Transport
   Thymidine [extracellular space] -> Thymidine [cytosol]
   Genes: SLC29A2 or SLC29A1

906. Thymine Reversible Transport via Faciliated Diffusion
   Thymine [extracellular space] <-> Thymine [cytosol]
   Genes: SLC29A2

907. Testosterone Transport
   Testosterone [extracellular space] <-> Testosterone [cytosol]

908. Thromboxane A2 Transport
   Thromboxane A2 [extracellular space] <-> Thromboxane A2 [cytosol]

909. Uracil Transport via Faciliated Diffusion
   Uracil [extracellular space] <-> Uracil [cytosol]
   Genes: SLC29A2

910. Urate Export from Cytosol
   Uric acid [cytosol] -> Uric acid [extracellular space]

911. "Urea, Water Symport"
   H2O [extracellular space] + Urea [extracellular space] <-> H2O [cytosol] + Urea [cytosol]
   Genes: SLC5A1

912. Urea Transport via Facilitate Diffusion
   Urea [extracellular space] <-> Urea [cytosol]
   Genes: SLC5A1

913. Uridine Transport in via Sodium Symport
   Sodium [extracellular space] + Uridine [extracellular space] -> Sodium [cytosol] + Uridine [cytosol]
   Genes: SLC28A1 or SLC28A1 or SLC28A3 or SLC28A2

914. Cholesterol Ester Transporter
   Cholesterol Ester [extracellular space] <-> Cholesterol Ester [cytosol]

915. 24 Trihydroxy Cholesterol Transport
   "(24S)-7Alpha,24-Dihydroxycholesterol" [cytosol] <-> "(24S)-7Alpha,24-Dihydroxycholesterol" [extracellular space]

916. 27 Trihydroxy Cholesterol Transport
   "7-a,27-Dihydroxycholesterol" [cytosol] <-> "7-a,27-Dihydroxycholesterol" [extracellular space]

917. Xylitol Transport via Passive Diffusion
   D-Xylitol [extracellular space] <-> D-Xylitol [cytosol]

918. ATP-Binding Cassette (ABC) Tcdb:3.A.1.208.9
   ATP [endoplasmic reticulum] + Bilirubin diglucuronide [endoplasmic reticulum] + H2O [endoplasmic reticulum] -> ADP [endoplasmic reticulum] + Bilirubin diglucuronide [extracellular space] + Hydrogen Ion [endoplasmic reticulum] + Phosphate [endoplasmic reticulum]
   Genes: ABCC3

919. Free Diffusion
   Hydrogen sulfide [cytosol] <-> Hydrogen sulfide [extracellular space]

920. Na (+)Bile Acid Symporter Active Transport
   Sodium [extracellular space] + Taurocholic acid [extracellular space] -> Sodium [cytosol] + Taurocholic acid [cytosol]
   Genes: SLC10A1

921. Concentrative Nucleoside Transporter (Cnt) Tcdb:2.A.41.2.3
   Sodium [extracellular space] + Deoxyadenosine [extracellular space] -> Sodium [cytosol] + Deoxyadenosine [cytosol]
   Genes: SLC28A1 or SLC28A3

922. Concentrative Nucleoside Transporter (Cnt) Tcdb:2.A.41.2.3
   Sodium [extracellular space] + Deoxycytidine [extracellular space] -> Sodium [cytosol] + Deoxycytidine [cytosol]
   Genes: SLC28A1 or SLC28A3

923. Concentrative Nucleoside Transporter (Cnt) Tcdb:2.A.41.2.4
   Sodium [extracellular space] + Deoxyguanosine [extracellular space] -> Sodium [cytosol] + Deoxyguanosine [cytosol]
   Genes: SLC28A2 or SLC28A3

924. ATP Exporter (ATP-E) Tcdb:9.A.6.1.1
   ATP [cytosol] <-> ATP [extracellular space]

925. Glycoside-Pentoside-Hexuronide (Gph):Cation Symporter Tcdb:2.A.28.1.1
   Sodium [extracellular space] + Glycocholic acid [extracellular space] -> Sodium [cytosol] + Glycocholic acid [cytosol]
   Genes: SLC10A1

926. Glycoside-Pentoside-Hexuronide (Gph):Cation Symporter Tcdb:2.A.28.1.1
   2 Sodium [extracellular space] + Chenodeoxycholic acid [extracellular space] -> 2 Sodium [cytosol] + Chenodeoxycholic acid [cytosol]
   Genes: SLC10A1

927. Glycoside-Pentoside-Hexuronide (Gph):Cation Symporter Tcdb:2.A.28.1.1
   2 Sodium [extracellular space] + Taurochenodesoxycholic acid [extracellular space] -> 2 Sodium [cytosol] + Taurochenodesoxycholic acid [cytosol]
   Genes: SLC10A1

928. Glycoside-Pentoside-Hexuronide (Gph):Cation Symporter Tcdb:2.A.28.1.1
   2 Sodium [extracellular space] + Chenodeoxycholic acid glycine conjugate [extracellular space] -> 2 Sodium [cytosol] + Chenodeoxycholic acid glycine conjugate [cytosol]
   Genes: SLC10A1

929. Glycoside-Pentoside-Hexuronide (Gph):Cation Symporter Tcdb:2.A.28.1.1
   2 Sodium [extracellular space] + Lithocholyltaurine [extracellular space] -> 2 Sodium [cytosol] + Lithocholyltaurine [cytosol]
   Genes: SLC10A1

930. Glycoside-Pentoside-Hexuronide (Gph):Cation Symporter Tcdb:2.A.28.1.1
   2 Sodium [extracellular space] + Lithocholic acid glycine conjugate [extracellular space] -> 2 Sodium [cytosol] + Lithocholic acid glycine conjugate [cytosol]
   Genes: SLC10A1

931. Glycoside-Pentoside-Hexuronide (Gph):Cation Symporter Tcdb:2.A.28.1.1
   2 Sodium [extracellular space] + Tauroursodeoxycholate [extracellular space] -> 2 Sodium [cytosol] + Tauroursodeoxycholate [cytosol]
   Genes: SLC10A1

932. Glycoside-Pentoside-Hexuronide (Gph):Cation Symporter Tcdb:2.A.28.1.1
   2 Sodium [extracellular space] + Glycoursodeoxycholic acid [extracellular space] -> 2 Sodium [cytosol] + Glycoursodeoxycholic acid [cytosol]
   Genes: SLC10A1

933. Glycoside-Pentoside-Hexuronide (Gph):Cation Symporter Tcdb:2.A.28.1.1
   2 Sodium [extracellular space] + Sulfochenodeoxycholate [extracellular space] -> 2 Sodium [cytosol] + Sulfochenodeoxycholate [cytosol]
   Genes: SLC10A1

934. Nucleobase:Cation Symporter-2 (Ncs2) Tcdb:2.A.40.6.1
   2 Sodium [extracellular space] + Ascorbic acid [extracellular space] -> 2 Sodium [cytosol] + Ascorbic acid [cytosol]
   Genes: SLC23A1

935. Concentrative Nucleoside Transporter (Cnt) Tcdb:2.A.41.2.3
   Sodium [extracellular space] + Deoxyuridine [extracellular space] -> Sodium [cytosol] + Deoxyuridine [cytosol]
   Genes: SLC28A1 or SLC28A3

936. Concentrative Nucleoside Transporter (Cnt) Tcdb:2.A.41.2.4
   Sodium [extracellular space] + Deoxyinosine [extracellular space] -> Sodium [cytosol] + Deoxyinosine [cytosol]
   Genes: SLC28A2 or SLC28A3

937. Phosphate Transport In/Out via Na+ Symporter
   1.5 Sodium [extracellular space] + Phosphate [extracellular space] <-> 1.5 Sodium [cytosol] + Phosphate [cytosol]
   Genes: SLC20A1 or SLC20A2

938. Phosphate Transport In/Out via Two Na+ Symporter
   2 Sodium [extracellular space] + Phosphate [extracellular space] <-> 2 Sodium [cytosol] + Phosphate [cytosol]
   Genes: SLC34A3

939. Transport of L-Ascorbate by Svct1 Or Svct2 Transporter
   H2O [cytosol] + 2 Sodium [extracellular space] + ATP [cytosol] + Ascorbic acid [extracellular space] -> Hydrogen Ion [cytosol] + 2 Sodium [cytosol] + ADP [cytosol] + Phosphate [cytosol] + Ascorbic acid [cytosol]
   Genes: SLC23A1 or SLC23A2

940. Transport of D-Galactose from Extracellular Space to Cytosol of Mucosal Cells in Small Intestine
   H2O [cytosol] + 2 Sodium [extracellular space] + ATP [cytosol] + D-Galactose [extracellular space] -> Hydrogen Ion [cytosol] + 2 Sodium [cytosol] + ADP [cytosol] + Phosphate [cytosol] + D-Galactose [cytosol]
   Genes: SLC5A1

941. Uptake of Linoleic Acid
   ATP [cytosol] + CoA [cytosol] + Linoleic acid [extracellular space] -> Pyrophosphate [cytosol] + AMP [cytosol] + Linoleoyl-CoA [cytosol]
   Genes: SLC27A4

942. Adenosine Transport (1:2 Na/Adn Symport)
   2 Sodium [extracellular space] + Adenosine [extracellular space] -> 2 Sodium [cytosol] + Adenosine [cytosol]
   Genes: SLC28A3

943. Biotin Transport via Sodium Symport
   H2O [cytosol] + 2 Sodium [extracellular space] + ATP [cytosol] + Biotin [extracellular space] -> Hydrogen Ion [cytosol] + 2 Sodium [cytosol] + ADP [cytosol] + Phosphate [cytosol] + Biotin [cytosol]
   Genes: SLC5A6